Achromobacter xylosoxidans GCA_029837755.1 (cristalzucsd/Achromobacter_xylosoxidans): Tyrosine, Tryptophan, and Phenylalanine Metabolism
Organism: Achromobacter xylosoxidans
22 reactions and 38 genes.
The model file names no subsystems; reactions are grouped by the subsystem or pathway that their identifiers have in BiGG, VMH, KEGG or MetaCyc, so a group may be only a fragment of its pathway.

1. 3-deoxy-D-arabino-heptulosonate 7-phosphate synthetase, EC 2.5.1.54
   Phosphoenolpyruvate + D-Erythrose 4-phosphate + H2O → Phosphate + 2-Dehydro-3-deoxy-D-arabino-heptonate 7-phosphate  (cytoplasm)
   Genes: G_MDH0520457__46__1 or G_MDH0524111__46__1

2. 3-dehydroquinate synthase, EC 4.2.3.4
   2-Dehydro-3-deoxy-D-arabino-heptonate 7-phosphate → Phosphate + 3-Dehydroquinate  (cytoplasm)
   Genes: G_MDH0519152__46__1

3. 3-dehydroquinate dehydratase, irreversible, EC 4.2.1.10
   3-Dehydroquinate → 3-Dehydroshikimate + H2O  (cytoplasm)
   Genes: G_MDH0524512__46__1

4. Shikimate dehydrogenase, EC 1.1.1.25, 1.1.1.282
   H+ + 3-Dehydroshikimate + NADPH ⇌ Shikimate + NADP+  (cytoplasm)
   Genes: G_MDH0524501__46__1 or G_MDH0524501__46__1 or G_MDH0522981__46__1 or G_MDH0519315__46__1

5. Shikimate kinase, EC 2.7.1.71
   Shikimate + ATP → H+ + ADP + Shikimate 5-phosphate  (cytoplasm)
   Genes: G_MDH0519151__46__1

6. 3-phosphoshikimate 1-carboxyvinyltransferase, EC 2.5.1.19
   Phosphoenolpyruvate + Shikimate 5-phosphate ⇌ Phosphate + 5-O-(1-Carboxyvinyl)-3-phosphoshikimate  (cytoplasm)
   Genes: G_MDH0520893__46__1

7. Chorismate synthase, EC 4.2.3.5
   5-O-(1-Carboxyvinyl)-3-phosphoshikimate → Phosphate + Chorismate  (cytoplasm)
   Genes: G_MDH0521419__46__1

8. Anthranilate synthase, EC 4.1.3.27
   Chorismate + L-Glutamine → H+ + L-Glutamate + Anthranilate + Pyruvate  (cytoplasm)
   Genes: G_MDH0519849__46__1 and (G_MDH0519848__46__1 or G_MDH0519848__46__1 or G_MDH0519848__46__1)

9. Anthranilate phosphoribosyltransferase, EC 2.4.2.18
   Anthranilate + 5-Phospho-alpha-D-ribose 1-diphosphate → N-(5-Phospho-D-ribosyl)anthranilate + Diphosphate  (cytoplasm)
   Genes: G_MDH0519850__46__1

10. Phosphoribosylanthranilate isomerase (irreversible), EC 5.3.1.24
   N-(5-Phospho-D-ribosyl)anthranilate → 1-(2-Carboxyphenylamino)-1-deoxy-D-ribulose 5-phosphate  (cytoplasm)
   Genes: G_MDH0524456__46__1 or G_MDH0524456__46__1

11. Indole-3-glycerol-phosphate synthase, EC 4.1.1.48
   H+ + 1-(2-Carboxyphenylamino)-1-deoxy-D-ribulose 5-phosphate → C'-(3-Indolyl)-glycerol 3-phosphate + H2O + CO2  (cytoplasm)
   Genes: G_MDH0519851__46__1

12. Tryptophan synthase (indoleglycerol phosphate), EC 4.1.2.8, 4.2.1.20
   C'-(3-Indolyl)-glycerol 3-phosphate → Glyceraldehyde 3-phosphate + Indole  (cytoplasm)
   Genes: (G_MDH0522840__46__1 or G_MDH0521986__46__1) and (G_MDH0521985__46__1 or G_MDH0522841__46__1)

13. Tryptophanase (L-tryptophan), EC 4.1.99.1
   L-Tryptophan + H2O ⇌ Ammonium + Indole + Pyruvate  (cytoplasm)
   Genes: G_MDH0520944__46__1

14. Tryptophan synthase (indole), EC 4.2.1.122, 4.2.1.20
   L-Serine + Indole → L-Tryptophan + H2O  (cytoplasm)
   Genes: (G_MDH0521986__46__1 or G_MDH0522840__46__1) and (G_MDH0521985__46__1 or G_MDH0522841__46__1)

15. Tryptophan synthase (indoleglycerol phosphate), EC 4.2.1.20
   L-Serine + C'-(3-Indolyl)-glycerol 3-phosphate → Glyceraldehyde 3-phosphate + L-Tryptophan + H2O  (cytoplasm)
   Genes: (G_MDH0521986__46__1 or G_MDH0522840__46__1) and (G_MDH0521985__46__1 or G_MDH0522841__46__1)

16. Phenylalanine transaminase, EC 2.6.1.57, 2.6.1.5, 2.6.1.9, 2.6.1.1
   2-Oxoglutarate + L-Phenylalanine ⇌ Phenylpyruvate + L-Glutamate  (cytoplasm)
   Genes: G_MDH0525155__46__1 or G_MDH0518613__46__1 or G_MDH0524371__46__1 or G_MDH0523404__46__1 or G_MDH0523404__46__1 or G_MDH0522771__46__1 or G_MDH0524449__46__1 or G_MDH0521134__46__1 or G_MDH0524798__46__1 or G_MDH0524798__46__1 or G_MDH0519595__46__1 or G_MDH0519056__46__1 or G_MDH0520891__46__1 or G_MDH0522186__46__1 or G_MDH0522366__46__1 or G_MDH0521455__46__1

17. Tyrosine transaminase, EC 2.6.1.57, 2.6.1.5, 2.6.1.9, 2.6.1.1
   2-Oxoglutarate + L-Tyrosine ⇌ 3-(4-Hydroxyphenyl)pyruvate + L-Glutamate  (cytoplasm)
   Genes: G_MDH0522186__46__1 or G_MDH0521642__46__1

18. Prephenate dehydratase, EC 4.2.1.91, 4.2.1.51
   H+ + Prephenate ⇌ Phenylpyruvate + H2O + CO2  (cytoplasm)
   Genes: G_MDH0520260__46__1

19. Chorismate mutase, EC 5.4.99.5
   Chorismate → Prephenate  (cytoplasm)
   Genes: G_MDH0520890__46__1

20. Prephenate dehydrogenase, EC 1.3.1.12
   NAD+ + Prephenate → 3-(4-Hydroxyphenyl)pyruvate + NADH + CO2  (cytoplasm)
   Genes: G_MDH0520892__46__1

21. Quinate dehydrogenase (NADP)
   NADP+ + Quinate → 2 H+ + 3-Dehydroquinate + NADPH  (cytoplasm)
   Genes: G_MDH0519315__46__1

22. Quinate dehydrogenase, EC 1.1.1.24, 1.1.1.282
   NAD+ + Quinate → 2 H+ + 3-Dehydroquinate + NADH  (cytoplasm)
   Genes: G_MDH0519315__46__1